Lysine metabolism in Prevotella melaninogenica ATCC 25845
Subsystem of AGORA 1.03 Prevotella melaninogenica ATCC 25845, a genome-scale metabolic model of Prevotella melaninogenica ATCC 25845. It holds 6 reactions and 3 genes.

- LL-2,6-Diaminoheptanedioate + 2-Oxoglutarate <=> L-glutamate(1-) + H2O + H+ + 2,3,4,5-Tetrahydrodipicolinate in the cytosol. L,L-diaminopimelate aminotransferase, no gene assigned.
- 2,3-Dihydrodipicolinate + H+ + NADPH <=> NADP+ + 2,3,4,5-Tetrahydrodipicolinate in the cytosol. Dihydrodipicolinate reductase (NADPH), reversible, no gene assigned.
- N2-Acetyl-L-aminoadipyl-delta-phosphate + NADPH => N2-Acetyl-L-aminoadipate semialdehyde + NADP+ + phosphate in the cytosol. Lysine biosynthesis AAA pathway 2/AcetylCoA to Lysine, encoded by g.2241.peg.521.
- LL-2,6-Diaminoheptanedioate <=> meso-2,6-Diaminoheptanedioate in the cytosol. diaminopimelate epimerase (EC 5.1.1.7), no gene assigned.
- meso-2,6-Diaminoheptanedioate + H+ => CO2 + L-lysinium(1+) in the cytosol. diaminopimelate decarboxylase (EC 4.1.1.20), encoded by g.2241.peg.347 or g.2241.peg.2307.
- L-2-Amino-6-oxopimelate => H2O + H+ + 2,3,4,5-Tetrahydrodipicolinate in the cytosol. L-2-Amino-6-oxopimelate conversion to 2,3,4,5-Tetrahydrodipicolinate (spontaneous), encoded by unknown gene.